One subsystem of AGORA 1.03 Sutterella parvirubra YIT 11816, a genome-scale metabolic model of Sutterella parvirubra YIT 11816: 9 reactions and 5 genes.

reaction | equation | compartment | EC | gene rule | PMID
acyl-carrier protein synthase | apoprotein + CoA -> acyl carrier protein + H+ + adenosine 3,5-bismonophosphate(4-) | cytosol | 2.7.8.7 | unknown gene | -
Pantothenate Kinase | ATP + (R)-Pantothenate -> D-4-Phosphopantothenate + ADP + H+ | cytosol | 2.7.1.33 | g.27712.CDS.302 | -
Phosphopantothenate-Cysteine Ligase | D-4-Phosphopantothenate + ATP + L-cysteine -> N-((R)-4-Phosphopantothenoyl)-L-cysteine + AMP + H+ + Diphosphate | cytosol | 6.3.2, 6.3.2.5 | g.27712.CDS.1548 | -
Phosphopantothenoylcysteine Decarboxylase | N-((R)-4-Phosphopantothenoyl)-L-cysteine + H+ -> CO2 + Pantetheine 4-phosphate | cytosol | 4.1.1.36 | g.27712.CDS.1548 and g.27712.CDS.1548 | -
Phosphopantetheine Adenylyltransferase (Ec 2.7.7.3) | ATP + H+ + Pantetheine 4-phosphate -> Dephospho-CoA + Diphosphate | cytosol | - | g.27712.CDS.1312 | -
Dephospho Coenzyme A Kinase | ATP + Dephospho-CoA -> ADP + CoA + H+ | cytosol | 2.7.1.24 | g.27712.CDS.1305 | -
(R)-4-Phosphopantothenate:L-Cysteine Ligase Ec:6.3.2.5 | D-4-Phosphopantothenate + CTP + L-cysteine -> N-((R)-4-Phosphopantothenoyl)-L-cysteine + CMP + H+ + Diphosphate | cytosol | - | g.27712.CDS.1548 | -
2 dehydropantoate formaldehyde lyase 3 methyl 2 oxobutanoate forming | 2-Dehydropantoate <-> 3-methyl-2-oxobutanoate + formaldehyde | cytosol | - | g.27712.CDS.1759 | -
3-methyl-2-oxobutanoate hydroxymethyltransferase | 3-methyl-2-oxobutanoate + H2O + 5,10-Methylenetetrahydrofolate -> 2-Dehydropantoate + 5,6,7,8-Tetrahydrofolate | cytosol | 2.1.2.11 | g.27712.CDS.1759 | -

Subsystem: CoA synthesis